One subsystem of LPlantarum (Anna-cell/mimeco), a genome-scale metabolic model of an organism or community that the file does not name: 3 reactions and 4 genes.

1. 1-Deoxy-D-xylulose-5-phosphate pyruvate-lyase (carboxylating), EC 2.2.1.7, 4.1.3.37
   H+ + Pyruvate + Glyceraldehyde3-phosphate → CO2 + 1-deoxy-D-xylulose5-phosphate  (cytosol)
   Genes: WP_013355797.1

2. RXN-9787, EC 2.8.1.7
   L-Cysteine + a [ThiI sulfur-carrier protein]-L-cysteine → L-Alanine + a ThiI persulfide  (cytosol)
   Genes: WP_003640265.1 or WP_003640844.1 or WP_003644645.1

3. RXN-9788, EC 2.8.1.7
   2 Reducedferredoxin + a ThiI persulfide + Adenylated-ThiS-Proteins → AMP + 2 Oxidizedferredoxin + a [ThiI sulfur-carrier protein]-L-cysteine + C-terminal Gly-NH-CH(2)-C(O)SH residue  (cytosol)
   Genes: WP_003640265.1 or WP_003640844.1 or WP_003644645.1

Subsystem: thiazole component of thiamine diphosphate biosynthesis II